Penicillin and cephalosporin biosynthesis in Xylanimonas cellulosilytica (strain DSM 15894 / CECT 5975 / LMG 20990 / XIL07)
Subsystem of Path2Models BMID000000140395, a genome-scale metabolic model of Xylanimonas cellulosilytica (strain DSM 15894 / CECT 5975 / LMG 20990 / XIL07). It holds 2 reactions and 4 genes.
The model assigns no subsystems; reactions are grouped by the KEGG pathway of their KEGG reaction, so a group may be only a fragment of its pathway. Arrows are two-way because the pipeline did not curate directions.

1. Penicillin amidohydrolase, EC 3.5.1.11
   H2O + penicillin <-> 6-aminopenicillanic acid zwitterion + fatty acid anion  (intracellular)
   Genes: Xcel_1800 or Xcel_2814 or MetaCyc_GHA2_1831_MONOMER
   KEGG R02170

2. Cephalosporin-C acetylhdrolase, EC 3.1.1.41
   H(+) + deacetylcephalosporin C(1-) + acetate <-> cephalosporin C(1-) + H2O  (intracellular)
   Genes: Xcel_2723
   KEGG R03062

Genes: Xcel_1800, Xcel_2814, MetaCyc_GHA2_1831_MONOMER, Xcel_2723